Inositol phosphate metabolism in Saccharomyces cerevisiae S288C (part 3 of 3)
Subsystem of ecYeastGEM_HiT (SysBioChalmers/workshops), a genome-scale metabolic model of Saccharomyces cerevisiae S288C. It holds 371 reactions and 22 genes.

- 0.00010028 prot_P42951 [cytoplasm] + pmet_r_2827 [cell envelope] → H+ [cell envelope] + ADP [cell envelope] + 1-phosphatidyl-1D-myo-inositol 4-phosphate (1-18:1, 2-18:1) [cell envelope]. phosphatidylinositol 4-kinase (1-18:1, 2-18:1), cell envelope (No1), encoded by LSB6.
- ATP [cell envelope] + 1-phosphatidyl-1D-myo-inositol 4-phosphate (1-18:1, 2-18:1) [cell envelope] + 0.00015525 prot_P38994 [cytoplasm] → H+ [cell envelope] + ADP [cell envelope] + 1-phosphatidyl-1D-myo-inositol 4,5-bisphosphate (1-18:1, 2-18:1) [cell envelope]. PI 4-P 5-kinase (1-18:1, 2-18:1), cell envelope (No1), encoded by MSS4.
- 1-phosphatidyl-1D-myo-inositol 4,5-bisphosphate (1-18:1, 2-18:1) + H2O → pmet_r_3199 in the cell envelope. PI 4,5-P2 phosphatase (1-18:1, 2-18:1), cell envelope (arm), encoded by INP51 or INP52 or INP53.
- 2.5253e-05 prot_P40559 [cytoplasm] + pmet_r_3199 [cell envelope] → 1-phosphatidyl-1D-myo-inositol 4-phosphate (1-18:1, 2-18:1) [cell envelope] + phosphate [cell envelope]. PI 4,5-P2 phosphatase (1-18:1, 2-18:1), cell envelope (No1), encoded by INP51.
- 1-phosphatidyl-1D-myo-inositol 4-phosphate (1-18:1, 2-18:1) + H2O → pmet_r_3151 in the cell envelope. PI 4-P phosphatase (1-18:1, 2-18:1), cell envelope (arm), encoded by INP52 or INP53.
- 2.5253e-05 prot_P50942 [cytoplasm] + pmet_r_3151 [cell envelope] → 1-phosphatidyl-1D-myo-inositol (1-18:1, 2-18:1) [cell envelope] + phosphate [cell envelope]. PI 4-P phosphatase (1-18:1, 2-18:1), cell envelope (No1), encoded by INP52.
- 2.5253e-05 prot_Q12271 [cytoplasm] + pmet_r_3151 [cell envelope] → 1-phosphatidyl-1D-myo-inositol (1-18:1, 2-18:1) [cell envelope] + phosphate [cell envelope]. PI 4-P phosphatase (1-18:1, 2-18:1), cell envelope (No2), encoded by INP53.
- 2.5253e-05 prot_P50942 [cytoplasm] + pmet_r_3199 [cell envelope] → 1-phosphatidyl-1D-myo-inositol 4-phosphate (1-18:1, 2-18:1) [cell envelope] + phosphate [cell envelope]. PI 4,5-P2 phosphatase (1-18:1, 2-18:1), cell envelope (No2), encoded by INP52.
- 2.5253e-05 prot_Q12271 [cytoplasm] + pmet_r_3199 [cell envelope] → 1-phosphatidyl-1D-myo-inositol 4-phosphate (1-18:1, 2-18:1) [cell envelope] + phosphate [cell envelope]. PI 4,5-P2 phosphatase (1-18:1, 2-18:1), cell envelope (No3), encoded by INP53.
- 0.00010028 prot_P37297 [cytoplasm] + pmet_r_2827 [cell envelope] → H+ [cell envelope] + ADP [cell envelope] + 1-phosphatidyl-1D-myo-inositol 4-phosphate (1-18:1, 2-18:1) [cell envelope]. phosphatidylinositol 4-kinase (1-18:1, 2-18:1), cell envelope (No2), encoded by STT4.
- 2.5253e-05 prot_Q12271 [cytoplasm] + pmet_r_3119 [cell envelope] → 1-phosphatidyl-1D-myo-inositol (1-18:1, 2-18:1) [cell envelope] + phosphate [cell envelope]. PI 3-P phosphatase (1-18:1, 2-18:1), cell envelope (No2), encoded by INP53.
- 2.5253e-05 prot_Q12271 [cytoplasm] + pmet_r_3183 [cell envelope] → phosphate [cell envelope] + 1-phosphatidyl-1D-myo-inositol 3-phosphate (1-18:1, 2-18:1) [cell envelope]. PI 3,5-P2 phosphatase (1-18:1, 2-18:1), cell envelope (No2), encoded by INP53.
- H2O + 1-phosphatidyl-1D-myo-inositol 3,5-bisphosphate (1-16:0, 2-16:1) → pmet_r_3184 in the cytoplasm. PI 3,5-P2 phosphatase (1-16:0, 2-16:1), cytoplasm (arm), encoded by INP52 or INP53.
- 2.5253e-05 prot_P50942 + pmet_r_3184 → phosphate + 1-phosphatidyl-1D-myo-inositol 3-phosphate (1-16:0, 2-16:1) in the cytoplasm. PI 3,5-P2 phosphatase (1-16:0, 2-16:1), cytoplasm (No1), encoded by INP52.
- H2O + 1-phosphatidyl-1D-myo-inositol 3-phosphate (1-16:0, 2-16:1) → pmet_r_3120 in the cytoplasm. PI 3-P phosphatase (1-16:0, 2-16:1), cytoplasm (arm), encoded by YMR1 or INP52 or INP53.
- pmet_r_3120 + 3.3347e-07 prot_P47147 → phosphate + 1-phosphatidyl-1D-myo-inositol (1-16:0, 2-16:1) in the cytoplasm. PI 3-P phosphatase (1-16:0, 2-16:1), cytoplasm (No1), encoded by YMR1.
- 2.5253e-05 prot_P50942 + pmet_r_3120 → phosphate + 1-phosphatidyl-1D-myo-inositol (1-16:0, 2-16:1) in the cytoplasm. PI 3-P phosphatase (1-16:0, 2-16:1), cytoplasm (No2), encoded by INP52.
- 2.5253e-05 prot_Q12271 + pmet_r_3120 → phosphate + 1-phosphatidyl-1D-myo-inositol (1-16:0, 2-16:1) in the cytoplasm. PI 3-P phosphatase (1-16:0, 2-16:1), cytoplasm (No3), encoded by INP53.
- 2.5253e-05 prot_Q12271 + pmet_r_3184 → phosphate + 1-phosphatidyl-1D-myo-inositol 3-phosphate (1-16:0, 2-16:1) in the cytoplasm. PI 3,5-P2 phosphatase (1-16:0, 2-16:1), cytoplasm (No2), encoded by INP53.
- H2O + 1-phosphatidyl-1D-myo-inositol 3,5-bisphosphate (1-16:1, 2-16:1) → pmet_r_3185 in the cytoplasm. PI 3,5-P2 phosphatase (1-16:1, 2-16:1), cytoplasm (arm), encoded by INP52 or INP53.
- 2.5253e-05 prot_P50942 + pmet_r_3185 → phosphate + 1-phosphatidyl-1D-myo-inositol 3-phosphate (1-16:1, 2-16:1) in the cytoplasm. PI 3,5-P2 phosphatase (1-16:1, 2-16:1), cytoplasm (No1), encoded by INP52.
- H2O + 1-phosphatidyl-1D-myo-inositol 3-phosphate (1-16:1, 2-16:1) → pmet_r_3121 in the cytoplasm. PI 3-P phosphatase (1-16:1, 2-16:1), cytoplasm (arm), encoded by YMR1 or INP52 or INP53.
- 3.3347e-07 prot_P47147 + pmet_r_3121 → phosphate + 1-phosphatidyl-1D-myo-inositol (1-16:1, 2-16:1) in the cytoplasm. PI 3-P phosphatase (1-16:1, 2-16:1), cytoplasm (No1), encoded by YMR1.
- 2.5253e-05 prot_P50942 + pmet_r_3121 → phosphate + 1-phosphatidyl-1D-myo-inositol (1-16:1, 2-16:1) in the cytoplasm. PI 3-P phosphatase (1-16:1, 2-16:1), cytoplasm (No2), encoded by INP52.
- 2.5253e-05 prot_Q12271 + pmet_r_3121 → phosphate + 1-phosphatidyl-1D-myo-inositol (1-16:1, 2-16:1) in the cytoplasm. PI 3-P phosphatase (1-16:1, 2-16:1), cytoplasm (No3), encoded by INP53.
- 2.5253e-05 prot_Q12271 + pmet_r_3185 → phosphate + 1-phosphatidyl-1D-myo-inositol 3-phosphate (1-16:1, 2-16:1) in the cytoplasm. PI 3,5-P2 phosphatase (1-16:1, 2-16:1), cytoplasm (No2), encoded by INP53.
- H2O + 1-phosphatidyl-1D-myo-inositol 3,5-bisphosphate (1-18:0, 2-16:1) → pmet_r_3186 in the cytoplasm. PI 3,5-P2 phosphatase (1-18:0, 2-16:1), cytoplasm (arm), encoded by INP52 or INP53.
- 2.5253e-05 prot_P50942 + pmet_r_3186 → phosphate + 1-phosphatidyl-1D-myo-inositol 3-phosphate (1-18:0, 2-16:1) in the cytoplasm. PI 3,5-P2 phosphatase (1-18:0, 2-16:1), cytoplasm (No1), encoded by INP52.
- H2O + 1-phosphatidyl-1D-myo-inositol 3-phosphate (1-18:0, 2-16:1) → pmet_r_3122 in the cytoplasm. PI 3-P phosphatase (1-18:0, 2-16:1), cytoplasm (arm), encoded by YMR1 or INP52 or INP53.
- 3.3347e-07 prot_P47147 + pmet_r_3122 → phosphate + 1-phosphatidyl-1D-myo-inositol (1-18:0, 2-16:1) in the cytoplasm. PI 3-P phosphatase (1-18:0, 2-16:1), cytoplasm (No1), encoded by YMR1.
- 2.5253e-05 prot_P50942 + pmet_r_3122 → phosphate + 1-phosphatidyl-1D-myo-inositol (1-18:0, 2-16:1) in the cytoplasm. PI 3-P phosphatase (1-18:0, 2-16:1), cytoplasm (No2), encoded by INP52.
- 2.5253e-05 prot_Q12271 + pmet_r_3122 → phosphate + 1-phosphatidyl-1D-myo-inositol (1-18:0, 2-16:1) in the cytoplasm. PI 3-P phosphatase (1-18:0, 2-16:1), cytoplasm (No3), encoded by INP53.
- 2.5253e-05 prot_Q12271 + pmet_r_3186 → phosphate + 1-phosphatidyl-1D-myo-inositol 3-phosphate (1-18:0, 2-16:1) in the cytoplasm. PI 3,5-P2 phosphatase (1-18:0, 2-16:1), cytoplasm (No2), encoded by INP53.
- H2O + 1-phosphatidyl-1D-myo-inositol 3,5-bisphosphate (1-18:1, 2-16:1) → pmet_r_3187 in the cytoplasm. PI 3,5-P2 phosphatase (1-18:1, 2-16:1), cytoplasm (arm), encoded by INP52 or INP53.
- 2.5253e-05 prot_P50942 + pmet_r_3187 → phosphate + 1-phosphatidyl-1D-myo-inositol 3-phosphate (1-18:1, 2-16:1) in the cytoplasm. PI 3,5-P2 phosphatase (1-18:1, 2-16:1), cytoplasm (No1), encoded by INP52.
- H2O + 1-phosphatidyl-1D-myo-inositol 3-phosphate (1-18:1, 2-16:1) → pmet_r_3123 in the cytoplasm. PI 3-P phosphatase (1-18:1, 2-16:1), cytoplasm (arm), encoded by YMR1 or INP52 or INP53.
- 3.3347e-07 prot_P47147 + pmet_r_3123 → phosphate + 1-phosphatidyl-1D-myo-inositol (1-18:1, 2-16:1) in the cytoplasm. PI 3-P phosphatase (1-18:1, 2-16:1), cytoplasm (No1), encoded by YMR1.
- 2.5253e-05 prot_P50942 + pmet_r_3123 → phosphate + 1-phosphatidyl-1D-myo-inositol (1-18:1, 2-16:1) in the cytoplasm. PI 3-P phosphatase (1-18:1, 2-16:1), cytoplasm (No2), encoded by INP52.
- 2.5253e-05 prot_Q12271 + pmet_r_3123 → phosphate + 1-phosphatidyl-1D-myo-inositol (1-18:1, 2-16:1) in the cytoplasm. PI 3-P phosphatase (1-18:1, 2-16:1), cytoplasm (No3), encoded by INP53.
- 2.5253e-05 prot_Q12271 + pmet_r_3187 → phosphate + 1-phosphatidyl-1D-myo-inositol 3-phosphate (1-18:1, 2-16:1) in the cytoplasm. PI 3,5-P2 phosphatase (1-18:1, 2-16:1), cytoplasm (No2), encoded by INP53.
- H2O + 1-phosphatidyl-1D-myo-inositol 3,5-bisphosphate (1-16:0, 2-18:1) → pmet_r_3188 in the cytoplasm. PI 3,5-P2 phosphatase (1-16:0, 2-18:1), cytoplasm (arm), encoded by INP52 or INP53.
- 2.5253e-05 prot_P50942 + pmet_r_3188 → phosphate + 1-phosphatidyl-1D-myo-inositol 3-phosphate (1-16:0, 2-18:1) in the cytoplasm. PI 3,5-P2 phosphatase (1-16:0, 2-18:1), cytoplasm (No1), encoded by INP52.
- H2O + 1-phosphatidyl-1D-myo-inositol 3-phosphate (1-16:0, 2-18:1) → pmet_r_3124 in the cytoplasm. PI 3-P phosphatase (1-16:0, 2-18:1), cytoplasm (arm), encoded by YMR1 or INP52 or INP53.
- 3.3347e-07 prot_P47147 + pmet_r_3124 → phosphate + 1-phosphatidyl-1D-myo-inositol (1-16:0, 2-18:1) in the cytoplasm. PI 3-P phosphatase (1-16:0, 2-18:1), cytoplasm (No1), encoded by YMR1.
- 2.5253e-05 prot_P50942 + pmet_r_3124 → phosphate + 1-phosphatidyl-1D-myo-inositol (1-16:0, 2-18:1) in the cytoplasm. PI 3-P phosphatase (1-16:0, 2-18:1), cytoplasm (No2), encoded by INP52.
- 2.5253e-05 prot_Q12271 + pmet_r_3124 → phosphate + 1-phosphatidyl-1D-myo-inositol (1-16:0, 2-18:1) in the cytoplasm. PI 3-P phosphatase (1-16:0, 2-18:1), cytoplasm (No3), encoded by INP53.
- 2.5253e-05 prot_Q12271 + pmet_r_3188 → phosphate + 1-phosphatidyl-1D-myo-inositol 3-phosphate (1-16:0, 2-18:1) in the cytoplasm. PI 3,5-P2 phosphatase (1-16:0, 2-18:1), cytoplasm (No2), encoded by INP53.
- H2O + 1-phosphatidyl-1D-myo-inositol 3,5-bisphosphate (1-16:1, 2-18:1) → pmet_r_3189 in the cytoplasm. PI 3,5-P2 phosphatase (1-16:1, 2-18:1), cytoplasm (arm), encoded by INP52 or INP53.
- 2.5253e-05 prot_P50942 + pmet_r_3189 → phosphate + 1-phosphatidyl-1D-myo-inositol 3-phosphate (1-16:1, 2-18:1) in the cytoplasm. PI 3,5-P2 phosphatase (1-16:1, 2-18:1), cytoplasm (No1), encoded by INP52.
- H2O + 1-phosphatidyl-1D-myo-inositol 3-phosphate (1-16:1, 2-18:1) → pmet_r_3125 in the cytoplasm. PI 3-P phosphatase (1-16:1, 2-18:1), cytoplasm (arm), encoded by YMR1 or INP52 or INP53.
- 3.3347e-07 prot_P47147 + pmet_r_3125 → phosphate + 1-phosphatidyl-1D-myo-inositol (1-16:1, 2-18:1) in the cytoplasm. PI 3-P phosphatase (1-16:1, 2-18:1), cytoplasm (No1), encoded by YMR1.
- 2.5253e-05 prot_P50942 + pmet_r_3125 → phosphate + 1-phosphatidyl-1D-myo-inositol (1-16:1, 2-18:1) in the cytoplasm. PI 3-P phosphatase (1-16:1, 2-18:1), cytoplasm (No2), encoded by INP52.
- 2.5253e-05 prot_Q12271 + pmet_r_3125 → phosphate + 1-phosphatidyl-1D-myo-inositol (1-16:1, 2-18:1) in the cytoplasm. PI 3-P phosphatase (1-16:1, 2-18:1), cytoplasm (No3), encoded by INP53.
- 2.5253e-05 prot_Q12271 + pmet_r_3189 → phosphate + 1-phosphatidyl-1D-myo-inositol 3-phosphate (1-16:1, 2-18:1) in the cytoplasm. PI 3,5-P2 phosphatase (1-16:1, 2-18:1), cytoplasm (No2), encoded by INP53.
- H2O + 1-phosphatidyl-1D-myo-inositol 3,5-bisphosphate (1-18:0, 2-18:1) → pmet_r_3190 in the cytoplasm. PI 3,5-P2 phosphatase (1-18:0, 2-18:1), cytoplasm (arm), encoded by INP52 or INP53.
- 2.5253e-05 prot_P50942 + pmet_r_3190 → phosphate + 1-phosphatidyl-1D-myo-inositol 3-phosphate (1-18:0, 2-18:1) in the cytoplasm. PI 3,5-P2 phosphatase (1-18:0, 2-18:1), cytoplasm (No1), encoded by INP52.
- H2O + 1-phosphatidyl-1D-myo-inositol 3-phosphate (1-18:0, 2-18:1) → pmet_r_3126 in the cytoplasm. PI 3-P phosphatase (1-18:0, 2-18:1), cytoplasm (arm), encoded by YMR1 or INP52 or INP53.
- 3.3347e-07 prot_P47147 + pmet_r_3126 → phosphate + 1-phosphatidyl-1D-myo-inositol (1-18:0, 2-18:1) in the cytoplasm. PI 3-P phosphatase (1-18:0, 2-18:1), cytoplasm (No1), encoded by YMR1.
- 2.5253e-05 prot_P50942 + pmet_r_3126 → phosphate + 1-phosphatidyl-1D-myo-inositol (1-18:0, 2-18:1) in the cytoplasm. PI 3-P phosphatase (1-18:0, 2-18:1), cytoplasm (No2), encoded by INP52.
- 2.5253e-05 prot_Q12271 + pmet_r_3126 → phosphate + 1-phosphatidyl-1D-myo-inositol (1-18:0, 2-18:1) in the cytoplasm. PI 3-P phosphatase (1-18:0, 2-18:1), cytoplasm (No3), encoded by INP53.
- 2.5253e-05 prot_Q12271 + pmet_r_3190 → phosphate + 1-phosphatidyl-1D-myo-inositol 3-phosphate (1-18:0, 2-18:1) in the cytoplasm. PI 3,5-P2 phosphatase (1-18:0, 2-18:1), cytoplasm (No2), encoded by INP53.
- H2O + 1-phosphatidyl-1D-myo-inositol 3,5-bisphosphate (1-18:1, 2-18:1) → pmet_r_3191 in the cytoplasm. PI 3,5-P2 phosphatase (1-18:1, 2-18:1), cytoplasm (arm), encoded by INP52 or INP53.
- 2.5253e-05 prot_P50942 + pmet_r_3191 → phosphate + 1-phosphatidyl-1D-myo-inositol 3-phosphate (1-18:1, 2-18:1) in the cytoplasm. PI 3,5-P2 phosphatase (1-18:1, 2-18:1), cytoplasm (No1), encoded by INP52.
- H2O + 1-phosphatidyl-1D-myo-inositol 3-phosphate (1-18:1, 2-18:1) → pmet_r_3127 in the cytoplasm. PI 3-P phosphatase (1-18:1, 2-18:1), cytoplasm (arm), encoded by YMR1 or INP52 or INP53.
- 3.3347e-07 prot_P47147 + pmet_r_3127 → phosphate + 1-phosphatidyl-1D-myo-inositol (1-18:1, 2-18:1) in the cytoplasm. PI 3-P phosphatase (1-18:1, 2-18:1), cytoplasm (No1), encoded by YMR1.
- 2.5253e-05 prot_P50942 + pmet_r_3127 → phosphate + 1-phosphatidyl-1D-myo-inositol (1-18:1, 2-18:1) in the cytoplasm. PI 3-P phosphatase (1-18:1, 2-18:1), cytoplasm (No2), encoded by INP52.
- 2.5253e-05 prot_Q12271 + pmet_r_3127 → phosphate + 1-phosphatidyl-1D-myo-inositol (1-18:1, 2-18:1) in the cytoplasm. PI 3-P phosphatase (1-18:1, 2-18:1), cytoplasm (No3), encoded by INP53.
- 2.5253e-05 prot_Q12271 + pmet_r_3191 → phosphate + 1-phosphatidyl-1D-myo-inositol 3-phosphate (1-18:1, 2-18:1) in the cytoplasm. PI 3,5-P2 phosphatase (1-18:1, 2-18:1), cytoplasm (No2), encoded by INP53.
- H2O + 1-phosphatidyl-1D-myo-inositol 4,5-bisphosphate (1-16:0, 2-16:1) → pmet_r_3200 in the cytoplasm. PI 4,5-P2 phosphatase (1-16:0, 2-16:1), cytoplasm (arm), encoded by INP51 or INP52 or INP53.
- 2.5253e-05 prot_P40559 + pmet_r_3200 → phosphate + 1-phosphatidyl-1D-myo-inositol 4-phosphate (1-16:0, 2-16:1) in the cytoplasm. PI 4,5-P2 phosphatase (1-16:0, 2-16:1), cytoplasm (No1), encoded by INP51.
- H2O + 1-phosphatidyl-1D-myo-inositol 4-phosphate (1-16:0, 2-16:1) → pmet_r_3152 in the cytoplasm. PI 4-P phosphatase (1-16:0, 2-16:1), cytoplasm (arm), encoded by INP52 or INP53.
- 2.5253e-05 prot_P50942 + pmet_r_3152 → phosphate + 1-phosphatidyl-1D-myo-inositol (1-16:0, 2-16:1) in the cytoplasm. PI 4-P phosphatase (1-16:0, 2-16:1), cytoplasm (No1), encoded by INP52.
- 2.5253e-05 prot_Q12271 + pmet_r_3152 → phosphate + 1-phosphatidyl-1D-myo-inositol (1-16:0, 2-16:1) in the cytoplasm. PI 4-P phosphatase (1-16:0, 2-16:1), cytoplasm (No2), encoded by INP53.
- 2.5253e-05 prot_P50942 + pmet_r_3200 → phosphate + 1-phosphatidyl-1D-myo-inositol 4-phosphate (1-16:0, 2-16:1) in the cytoplasm. PI 4,5-P2 phosphatase (1-16:0, 2-16:1), cytoplasm (No2), encoded by INP52.
- 2.5253e-05 prot_Q12271 + pmet_r_3200 → phosphate + 1-phosphatidyl-1D-myo-inositol 4-phosphate (1-16:0, 2-16:1) in the cytoplasm. PI 4,5-P2 phosphatase (1-16:0, 2-16:1), cytoplasm (No3), encoded by INP53.
- H2O + 1-phosphatidyl-1D-myo-inositol 4,5-bisphosphate (1-16:1, 2-16:1) → pmet_r_3201 in the cytoplasm. PI 4,5-P2 phosphatase (1-16:1, 2-16:1), cytoplasm (arm), encoded by INP51 or INP52 or INP53.
- 2.5253e-05 prot_P40559 + pmet_r_3201 → phosphate + 1-phosphatidyl-1D-myo-inositol 4-phosphate (1-16:1, 2-16:1) in the cytoplasm. PI 4,5-P2 phosphatase (1-16:1, 2-16:1), cytoplasm (No1), encoded by INP51.
- H2O + 1-phosphatidyl-1D-myo-inositol 4-phosphate (1-16:1, 2-16:1) → pmet_r_3153 in the cytoplasm. PI 4-P phosphatase (1-16:1, 2-16:1), cytoplasm (arm), encoded by INP52 or INP53.
- 2.5253e-05 prot_P50942 + pmet_r_3153 → phosphate + 1-phosphatidyl-1D-myo-inositol (1-16:1, 2-16:1) in the cytoplasm. PI 4-P phosphatase (1-16:1, 2-16:1), cytoplasm (No1), encoded by INP52.
- 2.5253e-05 prot_Q12271 + pmet_r_3153 → phosphate + 1-phosphatidyl-1D-myo-inositol (1-16:1, 2-16:1) in the cytoplasm. PI 4-P phosphatase (1-16:1, 2-16:1), cytoplasm (No2), encoded by INP53.
- 2.5253e-05 prot_P50942 + pmet_r_3201 → phosphate + 1-phosphatidyl-1D-myo-inositol 4-phosphate (1-16:1, 2-16:1) in the cytoplasm. PI 4,5-P2 phosphatase (1-16:1, 2-16:1), cytoplasm (No2), encoded by INP52.
- 2.5253e-05 prot_Q12271 + pmet_r_3201 → phosphate + 1-phosphatidyl-1D-myo-inositol 4-phosphate (1-16:1, 2-16:1) in the cytoplasm. PI 4,5-P2 phosphatase (1-16:1, 2-16:1), cytoplasm (No3), encoded by INP53.
- H2O + 1-phosphatidyl-1D-myo-inositol 4,5-bisphosphate (1-18:0, 2-16:1) → pmet_r_3202 in the cytoplasm. PI 4,5-P2 phosphatase (1-18:0, 2-16:1), cytoplasm (arm), encoded by INP51 or INP52 or INP53.
- 2.5253e-05 prot_P40559 + pmet_r_3202 → phosphate + 1-phosphatidyl-1D-myo-inositol 4-phosphate (1-18:0, 2-16:1) in the cytoplasm. PI 4,5-P2 phosphatase (1-18:0, 2-16:1), cytoplasm (No1), encoded by INP51.
- H2O + 1-phosphatidyl-1D-myo-inositol 4-phosphate (1-18:0, 2-16:1) → pmet_r_3154 in the cytoplasm. PI 4-P phosphatase (1-18:0, 2-16:1), cytoplasm (arm), encoded by INP52 or INP53.
- 2.5253e-05 prot_P50942 + pmet_r_3154 → phosphate + 1-phosphatidyl-1D-myo-inositol (1-18:0, 2-16:1) in the cytoplasm. PI 4-P phosphatase (1-18:0, 2-16:1), cytoplasm (No1), encoded by INP52.
- 2.5253e-05 prot_Q12271 + pmet_r_3154 → phosphate + 1-phosphatidyl-1D-myo-inositol (1-18:0, 2-16:1) in the cytoplasm. PI 4-P phosphatase (1-18:0, 2-16:1), cytoplasm (No2), encoded by INP53.
- 2.5253e-05 prot_P50942 + pmet_r_3202 → phosphate + 1-phosphatidyl-1D-myo-inositol 4-phosphate (1-18:0, 2-16:1) in the cytoplasm. PI 4,5-P2 phosphatase (1-18:0, 2-16:1), cytoplasm (No2), encoded by INP52.
- 2.5253e-05 prot_Q12271 + pmet_r_3202 → phosphate + 1-phosphatidyl-1D-myo-inositol 4-phosphate (1-18:0, 2-16:1) in the cytoplasm. PI 4,5-P2 phosphatase (1-18:0, 2-16:1), cytoplasm (No3), encoded by INP53.
- H2O + 1-phosphatidyl-1D-myo-inositol 4,5-bisphosphate (1-18:1, 2-16:1) → pmet_r_3203 in the cytoplasm. PI 4,5-P2 phosphatase (1-18:1, 2-16:1), cytoplasm (arm), encoded by INP51 or INP52 or INP53.
- 2.5253e-05 prot_P40559 + pmet_r_3203 → phosphate + 1-phosphatidyl-1D-myo-inositol 4-phosphate (1-18:1, 2-16:1) in the cytoplasm. PI 4,5-P2 phosphatase (1-18:1, 2-16:1), cytoplasm (No1), encoded by INP51.
- H2O + 1-phosphatidyl-1D-myo-inositol 4-phosphate (1-18:1, 2-16:1) → pmet_r_3155 in the cytoplasm. PI 4-P phosphatase (1-18:1, 2-16:1), cytoplasm (arm), encoded by INP52 or INP53.
- 2.5253e-05 prot_P50942 + pmet_r_3155 → phosphate + 1-phosphatidyl-1D-myo-inositol (1-18:1, 2-16:1) in the cytoplasm. PI 4-P phosphatase (1-18:1, 2-16:1), cytoplasm (No1), encoded by INP52.
- 2.5253e-05 prot_Q12271 + pmet_r_3155 → phosphate + 1-phosphatidyl-1D-myo-inositol (1-18:1, 2-16:1) in the cytoplasm. PI 4-P phosphatase (1-18:1, 2-16:1), cytoplasm (No2), encoded by INP53.
- 2.5253e-05 prot_P50942 + pmet_r_3203 → phosphate + 1-phosphatidyl-1D-myo-inositol 4-phosphate (1-18:1, 2-16:1) in the cytoplasm. PI 4,5-P2 phosphatase (1-18:1, 2-16:1), cytoplasm (No2), encoded by INP52.
- 2.5253e-05 prot_Q12271 + pmet_r_3203 → phosphate + 1-phosphatidyl-1D-myo-inositol 4-phosphate (1-18:1, 2-16:1) in the cytoplasm. PI 4,5-P2 phosphatase (1-18:1, 2-16:1), cytoplasm (No3), encoded by INP53.
- H2O + 1-phosphatidyl-1D-myo-inositol 4,5-bisphosphate (1-16:0, 2-18:1) → pmet_r_3204 in the cytoplasm. PI 4,5-P2 phosphatase (1-16:0, 2-18:1), cytoplasm (arm), encoded by INP51 or INP52 or INP53.
- 2.5253e-05 prot_P40559 + pmet_r_3204 → phosphate + 1-phosphatidyl-1D-myo-inositol 4-phosphate (1-16:0, 2-18:1) in the cytoplasm. PI 4,5-P2 phosphatase (1-16:0, 2-18:1), cytoplasm (No1), encoded by INP51.
- H2O + 1-phosphatidyl-1D-myo-inositol 4-phosphate (1-16:0, 2-18:1) → pmet_r_3156 in the cytoplasm. PI 4-P phosphatase (1-16:0, 2-18:1), cytoplasm (arm), encoded by INP52 or INP53.
- 2.5253e-05 prot_P50942 + pmet_r_3156 → phosphate + 1-phosphatidyl-1D-myo-inositol (1-16:0, 2-18:1) in the cytoplasm. PI 4-P phosphatase (1-16:0, 2-18:1), cytoplasm (No1), encoded by INP52.
- 2.5253e-05 prot_Q12271 + pmet_r_3156 → phosphate + 1-phosphatidyl-1D-myo-inositol (1-16:0, 2-18:1) in the cytoplasm. PI 4-P phosphatase (1-16:0, 2-18:1), cytoplasm (No2), encoded by INP53.
- 2.5253e-05 prot_P50942 + pmet_r_3204 → phosphate + 1-phosphatidyl-1D-myo-inositol 4-phosphate (1-16:0, 2-18:1) in the cytoplasm. PI 4,5-P2 phosphatase (1-16:0, 2-18:1), cytoplasm (No2), encoded by INP52.
- 2.5253e-05 prot_Q12271 + pmet_r_3204 → phosphate + 1-phosphatidyl-1D-myo-inositol 4-phosphate (1-16:0, 2-18:1) in the cytoplasm. PI 4,5-P2 phosphatase (1-16:0, 2-18:1), cytoplasm (No3), encoded by INP53.
- H2O + 1-phosphatidyl-1D-myo-inositol 4,5-bisphosphate (1-16:1, 2-18:1) → pmet_r_3205 in the cytoplasm. PI 4,5-P2 phosphatase (1-16:1, 2-18:1), cytoplasm (arm), encoded by INP51 or INP52 or INP53.
- 2.5253e-05 prot_P40559 + pmet_r_3205 → phosphate + 1-phosphatidyl-1D-myo-inositol 4-phosphate (1-16:1, 2-18:1) in the cytoplasm. PI 4,5-P2 phosphatase (1-16:1, 2-18:1), cytoplasm (No1), encoded by INP51.
- H2O + 1-phosphatidyl-1D-myo-inositol 4-phosphate (1-16:1, 2-18:1) → pmet_r_3157 in the cytoplasm. PI 4-P phosphatase (1-16:1, 2-18:1), cytoplasm (arm), encoded by INP52 or INP53.
- 2.5253e-05 prot_P50942 + pmet_r_3157 → phosphate + 1-phosphatidyl-1D-myo-inositol (1-16:1, 2-18:1) in the cytoplasm. PI 4-P phosphatase (1-16:1, 2-18:1), cytoplasm (No1), encoded by INP52.
- 2.5253e-05 prot_Q12271 + pmet_r_3157 → phosphate + 1-phosphatidyl-1D-myo-inositol (1-16:1, 2-18:1) in the cytoplasm. PI 4-P phosphatase (1-16:1, 2-18:1), cytoplasm (No2), encoded by INP53.
- 2.5253e-05 prot_P50942 + pmet_r_3205 → phosphate + 1-phosphatidyl-1D-myo-inositol 4-phosphate (1-16:1, 2-18:1) in the cytoplasm. PI 4,5-P2 phosphatase (1-16:1, 2-18:1), cytoplasm (No2), encoded by INP52.
- 2.5253e-05 prot_Q12271 + pmet_r_3205 → phosphate + 1-phosphatidyl-1D-myo-inositol 4-phosphate (1-16:1, 2-18:1) in the cytoplasm. PI 4,5-P2 phosphatase (1-16:1, 2-18:1), cytoplasm (No3), encoded by INP53.
- H2O + 1-phosphatidyl-1D-myo-inositol 4,5-bisphosphate (1-18:0, 2-18:1) → pmet_r_3206 in the cytoplasm. PI 4,5-P2 phosphatase (1-18:0, 2-18:1), cytoplasm (arm), encoded by INP51 or INP52 or INP53.
- 2.5253e-05 prot_P40559 + pmet_r_3206 → phosphate + 1-phosphatidyl-1D-myo-inositol 4-phosphate (1-18:0, 2-18:1) in the cytoplasm. PI 4,5-P2 phosphatase (1-18:0, 2-18:1), cytoplasm (No1), encoded by INP51.
- H2O + 1-phosphatidyl-1D-myo-inositol 4-phosphate (1-18:0, 2-18:1) → pmet_r_3158 in the cytoplasm. PI 4-P phosphatase (1-18:0, 2-18:1), cytoplasm (arm), encoded by INP52 or INP53.
- 2.5253e-05 prot_P50942 + pmet_r_3158 → phosphate + 1-phosphatidyl-1D-myo-inositol (1-18:0, 2-18:1) in the cytoplasm. PI 4-P phosphatase (1-18:0, 2-18:1), cytoplasm (No1), encoded by INP52.
- 2.5253e-05 prot_Q12271 + pmet_r_3158 → phosphate + 1-phosphatidyl-1D-myo-inositol (1-18:0, 2-18:1) in the cytoplasm. PI 4-P phosphatase (1-18:0, 2-18:1), cytoplasm (No2), encoded by INP53.
- 2.5253e-05 prot_P50942 + pmet_r_3206 → phosphate + 1-phosphatidyl-1D-myo-inositol 4-phosphate (1-18:0, 2-18:1) in the cytoplasm. PI 4,5-P2 phosphatase (1-18:0, 2-18:1), cytoplasm (No2), encoded by INP52.
- 2.5253e-05 prot_Q12271 + pmet_r_3206 → phosphate + 1-phosphatidyl-1D-myo-inositol 4-phosphate (1-18:0, 2-18:1) in the cytoplasm. PI 4,5-P2 phosphatase (1-18:0, 2-18:1), cytoplasm (No3), encoded by INP53.
- H2O + 1-phosphatidyl-1D-myo-inositol 4,5-bisphosphate (1-18:1, 2-18:1) → pmet_r_3207 in the cytoplasm. PI 4,5-P2 phosphatase (1-18:1, 2-18:1), cytoplasm (arm), encoded by INP51 or INP52 or INP53.
- 2.5253e-05 prot_P40559 + pmet_r_3207 → phosphate + 1-phosphatidyl-1D-myo-inositol 4-phosphate (1-18:1, 2-18:1) in the cytoplasm. PI 4,5-P2 phosphatase (1-18:1, 2-18:1), cytoplasm (No1), encoded by INP51.
- H2O + 1-phosphatidyl-1D-myo-inositol 4-phosphate (1-18:1, 2-18:1) → pmet_r_3159 in the cytoplasm. PI 4-P phosphatase (1-18:1, 2-18:1), cytoplasm (arm), encoded by INP52 or INP53.
- 2.5253e-05 prot_P50942 + pmet_r_3159 → phosphate + 1-phosphatidyl-1D-myo-inositol (1-18:1, 2-18:1) in the cytoplasm. PI 4-P phosphatase (1-18:1, 2-18:1), cytoplasm (No1), encoded by INP52.
- 2.5253e-05 prot_Q12271 + pmet_r_3159 → phosphate + 1-phosphatidyl-1D-myo-inositol (1-18:1, 2-18:1) in the cytoplasm. PI 4-P phosphatase (1-18:1, 2-18:1), cytoplasm (No2), encoded by INP53.
- 2.5253e-05 prot_P50942 + pmet_r_3207 → phosphate + 1-phosphatidyl-1D-myo-inositol 4-phosphate (1-18:1, 2-18:1) in the cytoplasm. PI 4,5-P2 phosphatase (1-18:1, 2-18:1), cytoplasm (No2), encoded by INP52.
- 2.5253e-05 prot_Q12271 + pmet_r_3207 → phosphate + 1-phosphatidyl-1D-myo-inositol 4-phosphate (1-18:1, 2-18:1) in the cytoplasm. PI 4,5-P2 phosphatase (1-18:1, 2-18:1), cytoplasm (No3), encoded by INP53.
- H2O [endoplasmic reticulum membrane] + 1-phosphatidyl-1D-myo-inositol 4,5-bisphosphate (1-16:0, 2-16:1) [endoplasmic reticulum membrane] + 2.5253e-05 prot_Q08227 [cytoplasm] → phosphate [endoplasmic reticulum membrane] + 1-phosphatidyl-1D-myo-inositol 4-phosphate (1-16:0, 2-16:1) [endoplasmic reticulum membrane]. PI 4,5-P2 phosphatase (1-16:0, 2-16:1), ER membrane (No1), encoded by INP54.
- H2O [endoplasmic reticulum membrane] + 1-phosphatidyl-1D-myo-inositol 4-phosphate (1-16:0, 2-16:1) [endoplasmic reticulum membrane] + 3.3347e-07 prot_P32368 [cytoplasm] → phosphate [endoplasmic reticulum membrane] + 1-phosphatidyl-1D-myo-inositol (1-16:0, 2-16:1) [endoplasmic reticulum membrane]. PI 4-P phosphatase (1-16:0, 2-16:1), ER membrane (No1), encoded by SAC1.
- H2O [endoplasmic reticulum membrane] + 1-phosphatidyl-1D-myo-inositol 4,5-bisphosphate (1-16:1, 2-16:1) [endoplasmic reticulum membrane] + 2.5253e-05 prot_Q08227 [cytoplasm] → phosphate [endoplasmic reticulum membrane] + 1-phosphatidyl-1D-myo-inositol 4-phosphate (1-16:1, 2-16:1) [endoplasmic reticulum membrane]. PI 4,5-P2 phosphatase (1-16:1, 2-16:1), ER membrane (No1), encoded by INP54.
- H2O [endoplasmic reticulum membrane] + 1-phosphatidyl-1D-myo-inositol 4-phosphate (1-16:1, 2-16:1) [endoplasmic reticulum membrane] + 3.3347e-07 prot_P32368 [cytoplasm] → phosphate [endoplasmic reticulum membrane] + 1-phosphatidyl-1D-myo-inositol (1-16:1, 2-16:1) [endoplasmic reticulum membrane]. PI 4-P phosphatase (1-16:1, 2-16:1), ER membrane (No1), encoded by SAC1.
- H2O [endoplasmic reticulum membrane] + 1-phosphatidyl-1D-myo-inositol 4,5-bisphosphate (1-18:0, 2-16:1) [endoplasmic reticulum membrane] + 2.5253e-05 prot_Q08227 [cytoplasm] → phosphate [endoplasmic reticulum membrane] + 1-phosphatidyl-1D-myo-inositol 4-phosphate (1-18:0, 2-16:1) [endoplasmic reticulum membrane]. PI 4,5-P2 phosphatase (1-18:0, 2-16:1), ER membrane (No1), encoded by INP54.
- H2O [endoplasmic reticulum membrane] + 1-phosphatidyl-1D-myo-inositol 4-phosphate (1-18:0, 2-16:1) [endoplasmic reticulum membrane] + 3.3347e-07 prot_P32368 [cytoplasm] → phosphate [endoplasmic reticulum membrane] + 1-phosphatidyl-1D-myo-inositol (1-18:0, 2-16:1) [endoplasmic reticulum membrane]. PI 4-P phosphatase (1-18:0, 2-16:1), ER membrane (No1), encoded by SAC1.
- H2O [endoplasmic reticulum membrane] + 1-phosphatidyl-1D-myo-inositol 4,5-bisphosphate (1-18:1, 2-16:1) [endoplasmic reticulum membrane] + 2.5253e-05 prot_Q08227 [cytoplasm] → phosphate [endoplasmic reticulum membrane] + 1-phosphatidyl-1D-myo-inositol 4-phosphate (1-18:1, 2-16:1) [endoplasmic reticulum membrane]. PI 4,5-P2 phosphatase (1-18:1, 2-16:1), ER membrane (No1), encoded by INP54.
- H2O [endoplasmic reticulum membrane] + 1-phosphatidyl-1D-myo-inositol 4-phosphate (1-18:1, 2-16:1) [endoplasmic reticulum membrane] + 3.3347e-07 prot_P32368 [cytoplasm] → phosphate [endoplasmic reticulum membrane] + 1-phosphatidyl-1D-myo-inositol (1-18:1, 2-16:1) [endoplasmic reticulum membrane]. PI 4-P phosphatase (1-18:1, 2-16:1), ER membrane (No1), encoded by SAC1.
- H2O [endoplasmic reticulum membrane] + 1-phosphatidyl-1D-myo-inositol 4,5-bisphosphate (1-16:0, 2-18:1) [endoplasmic reticulum membrane] + 2.5253e-05 prot_Q08227 [cytoplasm] → phosphate [endoplasmic reticulum membrane] + 1-phosphatidyl-1D-myo-inositol 4-phosphate (1-16:0, 2-18:1) [endoplasmic reticulum membrane]. PI 4,5-P2 phosphatase (1-16:0, 2-18:1), ER membrane (No1), encoded by INP54.
- H2O [endoplasmic reticulum membrane] + 1-phosphatidyl-1D-myo-inositol 4-phosphate (1-16:0, 2-18:1) [endoplasmic reticulum membrane] + 3.3347e-07 prot_P32368 [cytoplasm] → phosphate [endoplasmic reticulum membrane] + 1-phosphatidyl-1D-myo-inositol (1-16:0, 2-18:1) [endoplasmic reticulum membrane]. PI 4-P phosphatase (1-16:0, 2-18:1), ER membrane (No1), encoded by SAC1.
- H2O [endoplasmic reticulum membrane] + 1-phosphatidyl-1D-myo-inositol 4,5-bisphosphate (1-16:1, 2-18:1) [endoplasmic reticulum membrane] + 2.5253e-05 prot_Q08227 [cytoplasm] → phosphate [endoplasmic reticulum membrane] + 1-phosphatidyl-1D-myo-inositol 4-phosphate (1-16:1, 2-18:1) [endoplasmic reticulum membrane]. PI 4,5-P2 phosphatase (1-16:1, 2-18:1), ER membrane (No1), encoded by INP54.
- H2O [endoplasmic reticulum membrane] + 1-phosphatidyl-1D-myo-inositol 4-phosphate (1-16:1, 2-18:1) [endoplasmic reticulum membrane] + 3.3347e-07 prot_P32368 [cytoplasm] → phosphate [endoplasmic reticulum membrane] + 1-phosphatidyl-1D-myo-inositol (1-16:1, 2-18:1) [endoplasmic reticulum membrane]. PI 4-P phosphatase (1-16:1, 2-18:1), ER membrane (No1), encoded by SAC1.
- H2O [endoplasmic reticulum membrane] + 1-phosphatidyl-1D-myo-inositol 4,5-bisphosphate (1-18:0, 2-18:1) [endoplasmic reticulum membrane] + 2.5253e-05 prot_Q08227 [cytoplasm] → phosphate [endoplasmic reticulum membrane] + 1-phosphatidyl-1D-myo-inositol 4-phosphate (1-18:0, 2-18:1) [endoplasmic reticulum membrane]. PI 4,5-P2 phosphatase (1-18:0, 2-18:1), ER membrane (No1), encoded by INP54.
- H2O [endoplasmic reticulum membrane] + 1-phosphatidyl-1D-myo-inositol 4-phosphate (1-18:0, 2-18:1) [endoplasmic reticulum membrane] + 3.3347e-07 prot_P32368 [cytoplasm] → phosphate [endoplasmic reticulum membrane] + 1-phosphatidyl-1D-myo-inositol (1-18:0, 2-18:1) [endoplasmic reticulum membrane]. PI 4-P phosphatase (1-18:0, 2-18:1), ER membrane (No1), encoded by SAC1.
- H2O [endoplasmic reticulum membrane] + 1-phosphatidyl-1D-myo-inositol 4,5-bisphosphate (1-18:1, 2-18:1) [endoplasmic reticulum membrane] + 2.5253e-05 prot_Q08227 [cytoplasm] → phosphate [endoplasmic reticulum membrane] + 1-phosphatidyl-1D-myo-inositol 4-phosphate (1-18:1, 2-18:1) [endoplasmic reticulum membrane]. PI 4,5-P2 phosphatase (1-18:1, 2-18:1), ER membrane (No1), encoded by INP54.
- H2O [endoplasmic reticulum membrane] + 1-phosphatidyl-1D-myo-inositol 4-phosphate (1-18:1, 2-18:1) [endoplasmic reticulum membrane] + 3.3347e-07 prot_P32368 [cytoplasm] → phosphate [endoplasmic reticulum membrane] + 1-phosphatidyl-1D-myo-inositol (1-18:1, 2-18:1) [endoplasmic reticulum membrane]. PI 4-P phosphatase (1-18:1, 2-18:1), ER membrane (No1), encoded by SAC1.
- dihydroxyacetone phosphate + 3.2067e-08 prot_P00942 → glyceraldehyde 3-phosphate in the cytoplasm. triose-phosphate isomerase (No1), encoded by TPI1.
- glyceraldehyde 3-phosphate + 3.2067e-08 prot_P00942 → dihydroxyacetone phosphate in the cytoplasm. triose-phosphate isomerase (reversible) (No1), encoded by TPI1.